simpleRev_recon3 (sysbiolux/ISB705MetabolicNetworkModeling): D-alanine metabolism
Organism: Homo sapiens
3 reactions and 3 genes.

- D-Alanine [cytosol] -> D-Alanine [peroxisome]. D-Alanine Transport to Perixosome, no gene assigned.
- Oxygen + Water + D-Alanine -> Hydrogen Peroxide + Pyruvate + Ammonium in the peroxisome. D-Alanine Oxidase, Peroxisomal (EC 1.4.3.3), encoded by DAO. PMID 9153402.
- Proton [cytosol] + Pyruvate [cytosol] <-> Proton [peroxisome] + Pyruvate [peroxisome]. Pyruvate Peroxisomal Transport via Proton Symport, encoded by SLC16A1 or SLC16A7. PMID 12705896, 12739169, 9786900.

Genes: DAO, SLC16A1, SLC16A7